# Biosynthesis of cofactors - Aminobacter niigataensis (part 1 of 2)
KEGG pathway anj01240
Organism: Aminobacter niigataensis (Prokaryotes > Bacteria > Alphaproteobacteria > Aminobacter)
Derived from the reference map by orthology, which does not show that the pathway is active here.
Class: Pathway map

NAD biosynthesis, aspartate => quinolinate => NAD (module M00115, complete in this genome)
(1) L-Aspartate => Iminoaspartate. L-Aspartate + Oxygen <=> Iminoaspartate + Hydrogen peroxide (R00481, EC 1.4.3.16). Catalysed by L-aspartate oxidase: nadB (AMD1_3905). Alternatively: L-Aspartate + NAD+ <=> Iminoaspartate + NADH + H+ (R07410, EC 1.4.1.21). Catalysed by aspartate dehydrogenase: nadX (AMD1_2515). Alternatively: L-Aspartate + NADP+ <=> Iminoaspartate + NADPH + H+ (R07407, EC 1.4.1.21). Catalysed by aspartate dehydrogenase: nadX.
(2) Iminoaspartate => Quinolinate. Quinolinate + 2 H2O + Orthophosphate <=> Iminoaspartate + Glycerone phosphate (R04292, EC 2.5.1.72). Catalysed by quinolinate synthase: nadA (AMD1_3904).
(3) Quinolinate => Nicotinate D-ribonucleotide. Nicotinate D-ribonucleotide + Diphosphate + CO2 <=> Quinolinate + 5-Phospho-alpha-D-ribose 1-diphosphate (R03348, EC 2.4.2.19). Catalysed by nicotinate-nucleotide pyrophosphorylase (carboxylating): nadC (AMD1_3906).
(4) Nicotinate D-ribonucleotide => Deamino-NAD+. ATP + Nicotinate D-ribonucleotide <=> Diphosphate + Deamino-NAD+ (R03005, EC 2.7.7.18). Catalysed by nicotinate-nucleotide adenylyltransferase: nadD (AMD1_1302).
(5) Deamino-NAD+ => NAD+. ATP + Deamino-NAD+ + Ammonia <=> AMP + Diphosphate + NAD+ (R00189, EC 6.3.1.5). Catalysed by NAD+ synthase: nadE (AMD1_3208), nadE (AMD1_4053).

Pyrimidine ribonucleotide biosynthesis, UMP => UDP/UTP,CDP/CTP (module M00052, complete in this genome)
(1) UMP <=> UDP. ATP + UMP <=> ADP + UDP (R00158, EC 2.7.4.22). Catalysed by uridylate kinase: pyrH (AMD1_3284).
(2) UDP <=> UTP. ATP + UDP <=> ADP + UTP (R00156, EC 2.7.4.6). Catalysed by nucleoside-diphosphate kinase: ndk (AMD1_4203).
(3) UTP => CTP. ATP + UTP + Ammonia <=> ADP + Orthophosphate + CTP (R00571, EC 6.3.4.2). Catalysed by CTP synthase: pyrG (AMD1_3307). Alternatively: ATP + UTP + L-Glutamine + H2O <=> ADP + Orthophosphate + CTP + L-Glutamate (R00573, EC 6.3.4.2). Catalysed by CTP synthase: pyrG.
(4) CTP <=> CDP. ATP + CDP <=> ADP + CTP (R00570, EC 2.7.4.6). Catalysed by nucleoside-diphosphate kinase: ndk.

Coenzyme A biosynthesis, pantothenate => CoA (module M00120, complete in this genome)
(1) Pantothenate => D-4'-Phosphopantothenate. ATP + Pantothenate <=> ADP + D-4'-Phosphopantothenate (R03018, EC 2.7.1.33). Catalysed by type I pantothenate kinase: coaA (AMD1_0804).
(2) D-4'-Phosphopantothenate => (R)-4'-Phosphopantothenoyl-L-cysteine. CTP + D-4'-Phosphopantothenate + L-Cysteine <=> CMP + Diphosphate + (R)-4'-Phosphopantothenoyl-L-cysteine (R04231, EC 6.3.2.5). Catalysed by phosphopantothenoylcysteine decarboxylase / phosphopantothenate---cysteine ligase: coaBC (AMD1_0130).
(3) (R)-4'-Phosphopantothenoyl-L-cysteine => Pantetheine 4'-phosphate. (R)-4'-Phosphopantothenoyl-L-cysteine <=> Pantetheine 4'-phosphate + CO2 (R03269, EC 4.1.1.36). Catalysed by phosphopantothenoylcysteine decarboxylase / phosphopantothenate---cysteine ligase: coaBC.
(4) Pantetheine 4'-phosphate => Dephospho-CoA. ATP + Pantetheine 4'-phosphate <=> Diphosphate + Dephospho-CoA (R03035, EC 2.7.7.3). Catalysed by pantetheine-phosphate adenylyltransferase: coaD (AMD1_3365).
(5) Dephospho-CoA => CoA. ATP + Dephospho-CoA <=> ADP + CoA (R00130, EC 2.7.1.24). Catalysed by dephospho-CoA kinase: coaE (AMD1_0824).

Biotin biosynthesis, pimeloyl-ACP/CoA => biotin (module M00123, complete in this genome)
(1) Pimeloyl-[acyl-carrier protein] => 8-Amino-7-oxononanoate. Pimeloyl-[acyl-carrier protein] + L-Alanine <=> 8-Amino-7-oxononanoate + Acyl-carrier protein + CO2 (R10124, EC 2.3.1.47). Catalysed by 8-amino-7-oxononanoate synthase: bioF (AMD1_3908).
(2) New starting compound: Pimeloyl-CoA => 8-Amino-7-oxononanoate. Pimeloyl-CoA + L-Alanine <=> 8-Amino-7-oxononanoate + CoA + CO2 (R03210, EC 2.3.1.47). Catalysed by 8-amino-7-oxononanoate synthase: bioF.
(3) 8-Amino-7-oxononanoate => 7,8-Diaminononanoate. S-Adenosyl-L-methionine + 8-Amino-7-oxononanoate <=> S-Adenosyl-4-methylthio-2-oxobutanoate + 7,8-Diaminononanoate (R03231, EC 2.6.1.62). Catalysed by adenosylmethionine---8-amino-7-oxononanoate aminotransferase: bioA (AMD1_3910).
(4) 7,8-Diaminononanoate => Dethiobiotin. ATP + 7,8-Diaminononanoate + CO2 <=> ADP + Orthophosphate + Dethiobiotin (R03182, EC 6.3.3.3). Catalysed by dethiobiotin synthetase: bioD (AMD1_3909).
(5) Dethiobiotin => Biotin. Dethiobiotin + Sulfur donor + 2 S-Adenosyl-L-methionine + 2 e- + 2 H+ <=> Biotin + 2 L-Methionine + 2 5'-Deoxyadenosine (R01078, EC 2.8.1.6). Catalysed by biotin synthase: bioB (AMD1_3907).

Molybdenum cofactor biosynthesis, GTP => molybdenum cofactor (module M00880, complete in this genome)
(1) GTP => (8S)-3',8-Cyclo-7,8-dihydroguanosine 5'-triphosphate. GTP + S-Adenosyl-L-methionine + Reduced acceptor <=> (8S)-3',8-Cyclo-7,8-dihydroguanosine 5'-triphosphate + 5'-Deoxyadenosine + L-Methionine + Acceptor (R09394, EC 4.1.99.22). Catalysed by GTP 3',8-cyclase: moaA (AMD1_0526), moaA (AMD1_3183).
(2) (8S)-3',8-Cyclo-7,8-dihydroguanosine 5'-triphosphate => Precursor Z. (8S)-3',8-Cyclo-7,8-dihydroguanosine 5'-triphosphate + H2O <=> Precursor Z + Diphosphate (R11372, EC 4.6.1.17). Catalysed by cyclic pyranopterin monophosphate synthase: moaC (AMD1_3300).
(3) Precursor Z => Molybdopterin. Precursor Z + 2 Thiocarboxy-[sulfur-carrier protein] <=> Molybdopterin + 2 Sulfur-carrier protein (R09395, EC 2.8.1.12). Catalysed by molybdopterin synthase catalytic subunit: moaE (AMD1_4205).
(4) Molybdopterin => Adenylated molybdopterin. ATP + Molybdopterin <=> Diphosphate + Adenylated molybdopterin (R09726, EC 2.7.7.75). Catalysed by molybdopterin adenylyltransferase: moaB (AMD1_4580).
(5) Adenylated molybdopterin => Molybdoenzyme molybdenum cofactor. Adenylated molybdopterin + Molybdate <=> Molybdoenzyme molybdenum cofactor + AMP + H2O (R09735, EC 2.10.1.1). Catalysed by molybdopterin molybdotransferase: AMD1_3299.

Adenine ribonucleotide biosynthesis, IMP => ADP,ATP (module M00049, complete in this genome)
(1) IMP => N6-(1,2-Dicarboxyethyl)-AMP. GTP + IMP + L-Aspartate <=> GDP + Orthophosphate + N6-(1,2-Dicarboxyethyl)-AMP (R01135, EC 6.3.4.4). Catalysed by adenylosuccinate synthase: purA (AMD1_1375).
(2) N6-(1,2-Dicarboxyethyl)-AMP => AMP. N6-(1,2-Dicarboxyethyl)-AMP <=> Fumarate + AMP (R01083, EC 4.3.2.2). Catalysed by adenylosuccinate lyase: purB (AMD1_3864).
(3) AMP => ADP. ATP + AMP <=> 2 ADP (R00127, EC 2.7.4.3). Catalysed by adenylate kinase: AMD1_0408, adk (AMD1_3516).
(4) ADP => ATP. ATP + NDP <=> ADP + Nucleoside triphosphate (R00331, EC 2.7.4.6). Catalysed by nucleoside-diphosphate kinase: ndk.

C1-unit interconversion, prokaryotes (module M00140, complete in this genome)
(1) Tetrahydrofolate => 5,10-Methylenetetrahydrofolate. 5,10-Methylenetetrahydrofolate + Glycine + H2O <=> Tetrahydrofolate + L-Serine (R00945, EC 2.1.2.1). Catalysed by glycine hydroxymethyltransferase: glyA (AMD1_0539), glyA (AMD1_3985), glyA (AMD1_4037), glyA (AMD1_PA0287).
(2) 5,10-Methylenetetrahydrofolate <=> 5,10-Methenyltetrahydrofolate. 5,10-Methylenetetrahydrofolate + NADP+ <=> 5,10-Methenyltetrahydrofolate + NADPH (R01220, EC 1.5.1.5). Catalysed by methylenetetrahydrofolate dehydrogenase (NADP+) / methenyltetrahydrofolate cyclohydrolase: folD (AMD1_4647), folD (AMD1_4704), folD (AMD1_4805).
(3) 5,10-Methenyltetrahydrofolate <=> 10-Formyltetrahydrofolate. 5,10-Methenyltetrahydrofolate + H2O <=> 10-Formyltetrahydrofolate + H+ (R01655, EC 3.5.4.9). Catalysed by methylenetetrahydrofolate dehydrogenase (NADP+) / methenyltetrahydrofolate cyclohydrolase: folD.
(4) 10-Formyltetrahydrofolate => Tetrahydrofolate. Tetrahydrofolate + Formate + ATP <=> ADP + Orthophosphate + 10-Formyltetrahydrofolate (R00943, EC 6.3.4.3). Catalysed by formate--tetrahydrofolate ligase: fhs (AMD1_2257), ftfL (AMD1_4806).

Lipoic acid biosynthesis, plants and bacteria, octanoyl-ACP => dihydrolipoyl-E2/H (module M00881, complete in this genome)
(1) Octanoyl-[acp] => [Lipoyl-carrier protein E2]-N6-octanoyl-L-lysine. Octanoyl-[acp] + Lipoyl-carrier protein E2 <=> [Lipoyl-carrier protein E2]-N6-octanoyl-L-lysine + Acyl-carrier protein (R12427, EC 2.3.1.181). Catalysed by lipoyl(octanoyl) transferase: lipB (AMD1_2851).
(2) [Lipoyl-carrier protein E2]-N6-octanoyl-L-lysine => Enzyme N6-(dihydrolipoyl)lysine. [Lipoyl-carrier protein E2]-N6-octanoyl-L-lysine + [Fe-S] cluster scaffold protein carrying a [4Fe-4S]2+ cluster + 2 S-Adenosyl-L-methionine + 2 Reduced [2Fe-2S] ferredoxin + 8 H+ <=> Enzyme N6-(dihydrolipoyl)lysine + [Fe-S] cluster scaffold protein + 2 Hydrogen sulfide + 4 Fe2+ + 2 L-Methionine + 2 5'-Deoxyadenosine + 2 Oxidized [2Fe-2S] ferredoxin (R12423, EC 2.8.1.8). Catalysed by lipoyl synthase: lipA (AMD1_0537), lipA (AMD1_3323).
(3) From the substrate of step 1: Octanoyl-[acp] => [Glycine cleavage system H]-N6-octanoyl-L-lysine. Octanoyl-[acp] + Glycine cleavage system H <=> [Glycine cleavage system H]-N6-octanoyl-L-lysine + Acyl-carrier protein (R12428, EC 2.3.1.181). Catalysed by lipoyl(octanoyl) transferase: lipB.
(4) [Glycine cleavage system H]-N6-octanoyl-L-lysine => Dihydrolipoylprotein. [Glycine cleavage system H]-N6-octanoyl-L-lysine + [Fe-S] cluster scaffold protein carrying a [4Fe-4S]2+ cluster + 2 S-Adenosyl-L-methionine + 2 Reduced [2Fe-2S] ferredoxin + 8 H+ <=> Dihydrolipoylprotein + [Fe-S] cluster scaffold protein + 2 Hydrogen sulfide + 4 Fe2+ + 2 L-Methionine + 2 5'-Deoxyadenosine + 2 Oxidized [2Fe-2S] ferredoxin (R12424, EC 2.8.1.8). Catalysed by lipoyl synthase: lipA.

Glutathione biosynthesis, glutamate => glutathione (module M00118, complete in this genome)
(1) L-Glutamate => gamma-L-Glutamyl-L-cysteine. ATP + L-Glutamate + L-Cysteine <=> ADP + Orthophosphate + gamma-L-Glutamyl-L-cysteine (R00894, EC 6.3.2.2). Catalysed by glutamate---cysteine ligase: AMD1_4663.
(2) gamma-L-Glutamyl-L-cysteine => Glutathione. ATP + gamma-L-Glutamyl-L-cysteine + Glycine <=> ADP + Orthophosphate + Glutathione (R00497, EC 6.3.2.3). Catalysed by glutathione synthase: gshB (AMD1_0745).

Cobalamin biosynthesis, anaerobic, uroporphyrinogen III => sirohydrochlorin => cobyrinate a,c-diamide (module M00924, partly present)
(1) Uroporphyrinogen III => Precorrin 2. 2 S-Adenosyl-L-methionine + Uroporphyrinogen III <=> 2 S-Adenosyl-L-homocysteine + Precorrin 2 (R03194, EC 2.1.1.107). Catalysed by uroporphyrin-III C-methyltransferase / precorrin-2 dehydrogenase / sirohydrochlorin ferrochelatase: cysG (AMD1_0255); uroporphyrin-III C-methyltransferase: cobA (AMD1_2815).
(2) Precorrin 2 => Sirohydrochlorin. Precorrin 2 + NAD+ <=> Sirohydrochlorin + NADH + H+ (R03947, EC 1.3.1.76). Catalysed by uroporphyrin-III C-methyltransferase / precorrin-2 dehydrogenase / sirohydrochlorin ferrochelatase: cysG.
(3) Sirohydrochlorin => Cobalt-sirohydrochlorin. Reaction R05807. No gene is listed for this step.
(4) Cobalt-sirohydrochlorin => Cobalt-factor III. Cobalt-sirohydrochlorin + S-Adenosyl-L-methionine <=> Cobalt-factor III + S-Adenosyl-L-homocysteine (R05808, EC 2.1.1.151). Catalysed by precorrin-2/cobalt-factor-2 C20-methyltransferase: cobI (AMD1_2822).
(5) Cobalt-factor III => Cobalt-precorrin 4. S-Adenosyl-L-methionine + Cobalt-factor III + Reduced acceptor <=> S-Adenosyl-L-homocysteine + Cobalt-precorrin 4 + Acceptor (R11580, EC 2.1.1.272). Catalysed by precorrin-3B C17-methyltransferase / cobalt-factor III methyltransferase: cobJ (AMD1_2821).
(6) Cobalt-precorrin 4 => Cobalt-precorrin 5A. Cobalt-precorrin 4 + S-Adenosyl-L-methionine <=> Cobalt-precorrin 5A + S-Adenosyl-L-homocysteine (R05810, EC 2.1.1.271). Catalysed by precorrin-4/cobalt-precorrin-4 C11-methyltransferase: cobM (AMD1_2817).
(7) Cobalt-precorrin 5A => Cobalt-precorrin 5B. Cobalt-precorrin 5A + H2O <=> Cobalt-precorrin 5B + Acetaldehyde (R07772, EC 3.7.1.12). Catalysed by cobalt-precorrin 5A hydrolase: AMD1_2818.
(8) Cobalt-precorrin 5B => Cobalt-precorrin 6. Cobalt-precorrin 5B + S-Adenosyl-L-methionine <=> Cobalt-precorrin 6 + S-Adenosyl-L-homocysteine (R07773, EC 2.1.1.195). Catalysed by cobalt-precorrin-5B (C1)-methyltransferase: cbiD (AMD1_2816).
(9) Cobalt-precorrin 6 => Cobalt-dihydro-precorrin 6. Cobalt-precorrin 6 + NADH + H+ <=> Cobalt-dihydro-precorrin 6 + NAD+ (R05812, EC 1.3.1.106). Catalysed by precorrin-6A/cobalt-precorrin-6A reductase: cobK (AMD1_2820).
(10) Cobalt-dihydro-precorrin 6 => Cobalt-precorrin 7. Cobalt-dihydro-precorrin 6 + S-Adenosyl-L-methionine <=> Cobalt-precorrin 7 + S-Adenosyl-L-homocysteine + CO2 (R07774, EC 2.1.1.196). Catalysed by precorrin-6B C5,15-methyltransferase / cobalt-precorrin-6B C5,C15-methyltransferase: cobL (AMD1_2819).
(11) Cobalt-precorrin 7 => Cobalt-precorrin 8. Cobalt-precorrin 7 + S-Adenosyl-L-methionine <=> Cobalt-precorrin 8 + S-Adenosyl-L-homocysteine (R07775, EC 2.1.1.289). Catalysed by precorrin-6B C5,15-methyltransferase / cobalt-precorrin-6B C5,C15-methyltransferase: cobL.
(12) Cobalt-precorrin 8 <=> Cobyrinate (R05814, EC 5.4.99.60). Catalysed by precorrin-8X/cobalt-precorrin-8 methylmutase: cobH (AMD1_2823).
(13) Cobyrinate => Cob(II)yrinate a,c diamide. Cobyrinate + 2 L-Glutamine + 2 ATP + 2 H2O <=> Cob(II)yrinate a,c diamide + 2 L-Glutamate + 2 ADP + 2 Orthophosphate (R05815, EC 6.3.5.11). Catalysed by cobyrinic acid a,c-diamide synthase: cobB (AMD1_2814).

Heme biosynthesis, plants and bacteria, glutamate => heme (module M00121, partly present)
(1) L-Glutamate => L-Glutamyl-tRNA(Glu). tRNA(Glu) + L-Glutamate + ATP <=> L-Glutamyl-tRNA(Glu) + Diphosphate + AMP (R05578, EC 6.1.1.17). Catalysed by glutamyl-tRNA synthetase: gltX (AMD1_3215), gltX (AMD1_3296).
(2) L-Glutamyl-tRNA(Glu) => (S)-4-Amino-5-oxopentanoate. Reaction R04109. No gene is listed for this step.
(3) (S)-4-Amino-5-oxopentanoate => 5-Aminolevulinate. 5-Aminolevulinate <=> (S)-4-Amino-5-oxopentanoate (R02272, EC 5.4.3.8). Catalysed by glutamate-1-semialdehyde 2,1-aminomutase: hemL (AMD1_1921).
(4) 5-Aminolevulinate => Porphobilinogen. 2 5-Aminolevulinate <=> Porphobilinogen + 2 H2O (R00036, EC 4.2.1.24). Catalysed by porphobilinogen synthase: hemB (AMD1_3990).
(5) Porphobilinogen => Hydroxymethylbilane. 4 Porphobilinogen + H2O <=> Hydroxymethylbilane + 4 Ammonia (R00084, EC 2.5.1.61). Catalysed by hydroxymethylbilane synthase: hemC (AMD1_1118).
(6) Hydroxymethylbilane => Uroporphyrinogen III. Hydroxymethylbilane <=> Uroporphyrinogen III + H2O (R03165, EC 4.2.1.75). Catalysed by uroporphyrinogen-III synthase: AMD1_1119.
(7) Uroporphyrinogen III => Coproporphyrinogen III. Uroporphyrinogen III <=> Coproporphyrinogen III + 4 CO2 (R03197, EC 4.1.1.37). Catalysed by uroporphyrinogen decarboxylase: hemE (AMD1_0828).
(8) Coproporphyrinogen III => Protoporphyrinogen IX. Coproporphyrinogen III + Oxygen <=> Protoporphyrinogen IX + 2 CO2 + 2 H2O (R03220, EC 1.3.3.3). Catalysed by coproporphyrinogen III oxidase: hemF (AMD1_2292). Alternatively: Coproporphyrinogen III + 2 S-Adenosyl-L-methionine <=> Protoporphyrinogen IX + 2 CO2 + 2 L-Methionine + 2 5'-Deoxyadenosine (R06895, EC 1.3.98.3). Catalysed by oxygen-independent coproporphyrinogen III oxidase: hemN (AMD1_0849), hemN (AMD1_2578).
(9) Protoporphyrinogen IX => Protoporphyrin. Protoporphyrinogen IX + 3 Acceptor <=> Protoporphyrin + 3 Reduced acceptor (R12605, EC 1.3.99.-). Catalysed by protoporphyrinogen IX oxidase: AMD1_0829.
(10) Protoporphyrin => Heme. Protoporphyrin + Fe2+ <=> Heme + 2 H+ (R00310, EC 4.98.1.1). Catalysed by protoporphyrin/coproporphyrin ferrochelatase: hemH (AMD1_2030).

Cobalamin biosynthesis, aerobic, uroporphyrinogen III => precorrin 2 => cobyrinate a,c-diamide (module M00925, partly present)
(1) Uroporphyrinogen III => Precorrin 2. Reaction R03194 (cysG, cobA), as in step 1 of module M00924.
(2) Precorrin 2 => Precorrin 3A. S-Adenosyl-L-methionine + Precorrin 2 <=> S-Adenosyl-L-homocysteine + Precorrin 3A + H+ (R03948, EC 2.1.1.130). Catalysed by precorrin-2/cobalt-factor-2 C20-methyltransferase: cobI.
(3) Precorrin 3A => Precorrin 3B. Precorrin 3A + Oxygen + NADH + H+ <=> Precorrin 3B + NAD+ + H2O (R05217, EC 1.14.13.83). Catalysed by precorrin-3B synthase: sir (AMD1_2824).
(4) Precorrin 3B => Precorrin 4. S-Adenosyl-L-methionine + Precorrin 3B <=> S-Adenosyl-L-homocysteine + Precorrin 4 (R05180, EC 2.1.1.131). Catalysed by precorrin-3B C17-methyltransferase / cobalt-factor III methyltransferase: cobJ.
(5) Precorrin 4 => Precorrin 5. S-Adenosyl-L-methionine + Precorrin 4 <=> S-Adenosyl-L-homocysteine + Precorrin 5 (R05181, EC 2.1.1.133). Catalysed by precorrin-4/cobalt-precorrin-4 C11-methyltransferase: cobM.
(6) Precorrin 5 => Precorrin 6X. Reaction R05219. No gene is listed for this step.
(7) Precorrin 6X => Precorrin 6Y. Precorrin 6Y + NADP+ <=> Precorrin 6X + NADPH + H+ (R05150, EC 1.3.1.54). Catalysed by precorrin-6A/cobalt-precorrin-6A reductase: cobK.
(8) Precorrin 6Y => Precorrin 8X. 2 S-Adenosyl-L-methionine + Precorrin 6Y <=> 2 S-Adenosyl-L-homocysteine + Precorrin 8X + CO2 (R05149, EC 2.1.1.132). Catalysed by precorrin-6B C5,15-methyltransferase / cobalt-precorrin-6B C5,C15-methyltransferase: cobL.
(9) Precorrin 8X <=> Hydrogenobyrinate (R05177, EC 5.4.99.61). Catalysed by precorrin-8X/cobalt-precorrin-8 methylmutase: cobH.
(10) Hydrogenobyrinate => Hydrogenobyrinate a,c diamide. Hydrogenobyrinate + 2 L-Glutamine + 2 ATP + 2 H2O <=> Hydrogenobyrinate a,c diamide + 2 Orthophosphate + 2 L-Glutamate + 2 ADP (R05224, EC 6.3.5.9). Catalysed by cobyrinic acid a,c-diamide synthase: cobB.
(11) Hydrogenobyrinate a,c diamide => Cob(II)yrinate a,c diamide. Hydrogenobyrinate a,c diamide + Cobalt ion + ATP + H2O <=> Cob(II)yrinate a,c diamide + Orthophosphate + ADP + H+ (R05227, EC 6.6.1.2). Catalysed by cobaltochelatase CobN: AMD1_2825; cobaltochelatase CobS: cobS (AMD1_1695); cobaltochelatase CobT: cobT (AMD1_1696).

Cobalamin biosynthesis, cobyrinate a,c-diamide => cobalamin (module M00122, partly present)
(1) Cob(II)yrinate a,c diamide => Adenosyl cobyrinate a,c diamide. 2 ATP + 2 Cob(II)yrinate a,c diamide + [Reduced NADPH---hemoprotein reductase] <=> 2 Triphosphate + 2 Adenosyl cobyrinate a,c diamide + [Oxidized NADPH---hemoprotein reductase] (R12184, EC 2.5.1.17). Catalysed by cob(I)alamin adenosyltransferase: AMD1_1742; cob(I)alamin adenosyltransferase: cobO (AMD1_2866).
(2) Adenosyl cobyrinate a,c diamide => Adenosyl cobyrinate hexaamide. Adenosyl cobyrinate a,c diamide + 4 L-Glutamine + 4 ATP + 4 H2O <=> Adenosyl cobyrinate hexaamide + 4 L-Glutamate + 4 Orthophosphate + 4 ADP (R05225, EC 6.3.5.10). Catalysed by adenosylcobyric acid synthase: cobQ (AMD1_2945).
(3) Adenosyl cobyrinate hexaamide => Adenosyl cobinamide. ATP + Adenosyl cobyrinate hexaamide + (R)-1-Aminopropan-2-ol <=> ADP + Orthophosphate + Adenosyl cobinamide (R07302, EC 6.3.1.10). Catalysed by cobalamin biosynthesis protein CobC: cobC (AMD1_2868); adenosylcobinamide-phosphate synthase: cobD (AMD1_2867).
(4) Adenosyl cobinamide => Adenosyl cobinamide phosphate. Adenosyl cobinamide + ATP <=> Adenosyl cobinamide phosphate + ADP (R05221, EC 2.7.1.156). Catalysed by adenosylcobinamide kinase / adenosylcobinamide-phosphate guanylyltransferase: cobP (AMD1_2865). Alternatively: Adenosyl cobinamide + GTP <=> Adenosyl cobinamide phosphate + GDP (R06558, EC 2.7.1.156). Catalysed by adenosylcobinamide kinase / adenosylcobinamide-phosphate guanylyltransferase: cobP.
- Alternative to steps 3-4: Adenosyl cobyrinate hexaamide => Adenosyl cobinamide phosphate. Adenosyl cobyrinate hexaamide + D-1-Aminopropan-2-ol O-phosphate + ATP <=> Adenosyl cobinamide phosphate + ADP + Orthophosphate (R06529, EC 6.3.1.10). Catalysed by cobalamin biosynthesis protein CobC: cobC; adenosylcobinamide-phosphate synthase: cobD.
(5) Adenosyl cobinamide phosphate => Adenosine-GDP-cobinamide. Adenosyl cobinamide phosphate + GTP <=> Adenosine-GDP-cobinamide + Diphosphate (R05222, EC 2.7.7.62). Catalysed by adenosylcobinamide kinase / adenosylcobinamide-phosphate guanylyltransferase: cobP.
(6) New starting compound: Dimethylbenzimidazole => N1-(5-Phospho-alpha-D-ribosyl)-5,6-dimethylbenzimidazole. Nicotinate D-ribonucleotide + Dimethylbenzimidazole <=> Nicotinate + N1-(5-Phospho-alpha-D-ribosyl)-5,6-dimethylbenzimidazole + H+ (R04148, EC 2.4.2.21). Catalysed by nicotinate-nucleotide--dimethylbenzimidazole phosphoribosyltransferase: cobT (AMD1_2812), cobT (AMD1_3168).
(7) N1-(5-Phospho-alpha-D-ribosyl)-5,6-dimethylbenzimidazole => alpha-Ribazole. Reaction R04594. No gene is listed for this step.
(8) Adenosine-GDP-cobinamide + alpha-Ribazole => Cobamide coenzyme. Cobamide coenzyme + GMP <=> Adenosine-GDP-cobinamide + alpha-Ribazole (R05223, EC 2.7.8.26). Catalysed by adenosylcobinamide-GDP ribazoletransferase: cobS (AMD1_2813).

Riboflavin biosynthesis, plants and bacteria, GTP => riboflavin/FMN/FAD (module M00125, partly present)
(1) GTP => 2,5-Diamino-6-(5-phospho-D-ribosylamino)pyrimidin-4(3H)-one. GTP + 4 H2O <=> Formate + 2,5-Diamino-6-(5-phospho-D-ribosylamino)pyrimidin-4(3H)-one + 2 Orthophosphate (R00425, EC 3.5.4.25). Catalysed by 3,4-dihydroxy 2-butanone 4-phosphate synthase / GTP cyclohydrolase II: ribBA (AMD1_4546).
(2) 2,5-Diamino-6-(5-phospho-D-ribosylamino)pyrimidin-4(3H)-one => 5-Amino-6-(5'-phosphoribosylamino)uracil. 2,5-Diamino-6-(5-phospho-D-ribosylamino)pyrimidin-4(3H)-one + H2O <=> 5-Amino-6-(5'-phosphoribosylamino)uracil + Ammonia (R03459, EC 3.5.4.26). Catalysed by diaminohydroxyphosphoribosylaminopyrimidine deaminase / 5-amino-6-(5-phosphoribosylamino)uracil reductase: AMD1_3983.
(3) 5-Amino-6-(5'-phosphoribosylamino)uracil => 5-Amino-6-(5'-phospho-D-ribitylamino)uracil. 5-Amino-6-(5'-phospho-D-ribitylamino)uracil + NADP+ <=> 5-Amino-6-(5'-phosphoribosylamino)uracil + NADPH + H+ (R03458, EC 1.1.1.193). Catalysed by diaminohydroxyphosphoribosylaminopyrimidine deaminase / 5-amino-6-(5-phosphoribosylamino)uracil reductase: AMD1_3983.
(4) 5-Amino-6-(5'-phospho-D-ribitylamino)uracil => 5-Amino-6-(1-D-ribitylamino)uracil. Reaction R07280. No gene is listed for this step.
(5) New starting compound: D-Ribulose 5-phosphate => L-3,4-Dihydroxybutan-2-one 4-phosphate. D-Ribulose 5-phosphate <=> L-3,4-Dihydroxybutan-2-one 4-phosphate + Formate (R07281, EC 4.1.99.12). Catalysed by 3,4-dihydroxy 2-butanone 4-phosphate synthase / GTP cyclohydrolase II: ribBA.
(6) 5-Amino-6-(1-D-ribitylamino)uracil + L-3,4-Dihydroxybutan-2-one 4-phosphate => 6,7-Dimethyl-8-(D-ribityl)lumazine. 5-Amino-6-(1-D-ribitylamino)uracil + L-3,4-Dihydroxybutan-2-one 4-phosphate <=> 6,7-Dimethyl-8-(D-ribityl)lumazine + 2 H2O + Orthophosphate (R04457, EC 2.5.1.78). Catalysed by 6,7-dimethyl-8-ribityllumazine synthase: ribH (AMD1_2253), ribE (AMD1_3981).
(7) 6,7-Dimethyl-8-(D-ribityl)lumazine => Riboflavin. 2 6,7-Dimethyl-8-(D-ribityl)lumazine <=> Riboflavin + 5-Amino-6-(1-D-ribitylamino)uracil (R00066, EC 2.5.1.9). Catalysed by riboflavin synthase: ribE (AMD1_3982).
(8) Riboflavin => FMN. ATP + Riboflavin <=> ADP + FMN (R00549, EC 2.7.1.26). Catalysed by riboflavin kinase / FMN adenylyltransferase: AMD1_4146, ribF (AMD1_PA0094).
(9) FMN => FAD. ATP + FMN <=> Diphosphate + FAD (R00161, EC 2.7.7.2). Catalysed by riboflavin kinase / FMN adenylyltransferase: AMD1_4146, ribF.

Pimeloyl-ACP biosynthesis, BioC-BioH pathway, malonyl-ACP => pimeloyl-ACP (module M00572, partly present)
(1) Malonyl-[acyl-carrier protein] => Malonyl-[acp] methyl ester. Reaction R09543. No gene is listed for this step.
(2) Malonyl-[acp] methyl ester => 3-Ketoglutaryl-[acp] methyl ester. Malonyl-[acp] methyl ester + Malonyl-[acyl-carrier protein] <=> 3-Ketoglutaryl-[acp] methyl ester + CO2 + Acyl-carrier protein (R10115, EC 2.3.1.179, 2.3.1.41). Catalysed by 3-oxoacyl-[acyl-carrier-protein] synthase I: fabB (AMD1_0014), AMD1_3436; 3-oxoacyl-[acyl-carrier-protein] synthase II: fabF (AMD1_2965), fabF (AMD1_2966), fabF (AMD1_4229).
(3) 3-Ketoglutaryl-[acp] methyl ester => 3-Hydroxyglutaryl-[acp] methyl ester. 3-Ketoglutaryl-[acp] methyl ester + NADPH + H+ <=> 3-Hydroxyglutaryl-[acp] methyl ester + NADP+ (R10116, EC 1.1.1.100). Catalysed by 3-oxoacyl-[acyl-carrier protein] reductase: fabG (AMD1_3218), fabG (AMD1_4231), tsaC (AMD1_4694).
